# Cardiolipin Biosynthesis CL(a-13:0/i-19:0/i-15:0/i-24:0) (SMP0047691, PW048597)

Organism: Homo sapiens
Category: Disease

## Description
Cardiolipin (CL) is an important component of the inner mitochondrial membrane where it constitutes about 20% of the total lipid composition. It is essential for the optimal function of numerous enzymes that are involved in mitochondrial energy metabolism. (Wikipedia) Cardiolipin biosynthesis occurs mainly in the mitochondria, but there also exists an alternative synthesis route for CDP-diacylglycerol that takes place in the endoplasmic reticulum. This second route may supplement this pathway. All membrane-localized enzymes are coloured dark green in the image. First, dihydroxyacetone phosphate (or glycerone phosphate) from glycolysis is used by the cytosolic enzyme glycerol-3-phosphate dehydrogenase [NAD(+)] to synthesize sn-glycerol 3-phosphate. Second, the mitochondrial outer membrane enzyme glycerol-3-phosphate acyltransferase esterifies an acyl-group to the sn-1 position of sn-glycerol 3-phosphate to form 1-acyl-sn-glycerol 3-phosphate (lysophosphatidic acid or LPA). Third, the enzyme 1-acyl-sn-glycerol-3-phosphate acyltransferase converts LPA into phosphatidic acid (PA or 1,2-diacyl-sn-glycerol 3-phosphate) by esterifying an acyl-group to the sn-2 position of the glycerol backbone. PA is then transferred to the inner mitochondrial membrane to continue cardiolipin synthesis. Fourth, magnesium-dependent phosphatidate cytidylyltransferase catalyzes the conversion of PA into CDP-diacylglycerol. Fifth, CDP-diacylglycerol--glycerol-3-phosphate 3-phosphatidyltransferase synthesizes phosphatidylglycerophosphate (PGP). Sixth, phosphatidylglycerophosphatase and protein-tyrosine phosphatase dephosphorylates PGP to form phosphatidylglycerol (PG). Last, cardiolipin synthase catalyzes the synthesis of cardiolipin by transferring a phosphatidyl group from a second CDP-diacylglycerol to PG. It requires a divalent metal cation cofactor. Newly synthesized cardiolipins undergo remodeling, a process carried out by the enzyme tafazzin. A mutated tafazzin gene disrupts this post-synthetic remodeling and causes Barth syndrome (BTHS), an X-linked human disease (PMID: 16973164). BTHS patients seem to lack acyl specificity and consequently, many potential cardiolipin species can exist (PMID: 16226238).

## Steps
1. NADH + Dihydroxyacetone phosphate + Hydrogen Ion => NAD + Glycerol 3-phosphate; catalyst: Glycerol-3-phosphate dehydrogenase [NAD(+)], cytoplasmic (GPD1)
2. Anteisotridecanoyl-CoA + Glycerol 3-phosphate => Coenzyme A + LPA(a-13:0/0:0); catalyst: Glycerol-3-phosphate acyltransferase 1, mitochondrial (GPAM)
3. LPA(a-13:0/0:0) + Isononadecanoyl-CoA => Coenzyme A + PA(a-13:0/i-19:0); catalyst: 1-acyl-sn-glycerol-3-phosphate acyltransferase epsilon (AGPAT5)
4. Cytidine triphosphate + PA(a-13:0/i-19:0) => CDP-DG(a-13:0/i-19:0) + Pyrophosphate; catalyst: Phosphatidate cytidylyltransferase 2 (CDS2); EC 2.7.7.41
5. CDP-DG(a-13:0/i-19:0) + Glycerol 3-phosphate => Cytidine monophosphate + PGP(a-13:0/i-19:0); catalyst: CDP-diacylglycerol--glycerol-3-phosphate 3-phosphatidyltransferase, mitochondrial (PGS1); EC 2.7.8.5
6. Water + PGP(a-13:0/i-19:0) => PG(a-13:0/i-19:0) + Phosphate; catalyst: Phosphatidylglycerophosphatase and protein-tyrosine phosphatase 1 (PTPMT1)
7. PG(a-13:0/i-19:0) + CDP-DG(i-15:0/i-24:0) => Cytidine monophosphate + CL(a-13:0/i-19:0/i-15:0/i-24:0); catalyst: Cardiolipin synthase (CRLS1)

## Linked pathways
Glycolysis via Dihydroxyacetone phosphate

## Proteins
Phosphatidate cytidylyltransferase 2 (CDS2, O95674); Cardiolipin synthase (CRLS1, Q9UJA2); CDP-diacylglycerol--glycerol-3-phosphate 3-phosphatidyltransferase, mitochondrial (PGS1, Q32NB8); Glycerol-3-phosphate acyltransferase 1, mitochondrial (GPAM, Q9HCL2); Glycerol-3-phosphate dehydrogenase [NAD(+)], cytoplasmic (GPD1, P21695); Phosphatidylglycerophosphatase and protein-tyrosine phosphatase 1 (PTPMT1, Q8WUK0); 1-acyl-sn-glycerol-3-phosphate acyltransferase epsilon (AGPAT5, Q9NUQ2)

## Metabolites
Anteisotridecanoyl-CoA; CDP-DG(a-13:0/i-19:0); CDP-DG(i-15:0/i-24:0); CL(a-13:0/i-19:0/i-15:0/i-24:0); Coenzyme A; Cytidine monophosphate; Cytidine triphosphate; Dihydroxyacetone phosphate; Glycerol 3-phosphate; Hydrogen Ion; Isononadecanoyl-CoA; LPA(a-13:0/0:0); NAD; NADH; PA(a-13:0/i-19:0); PG(a-13:0/i-19:0); PGP(a-13:0/i-19:0); Phosphate; Pyrophosphate; Water

## References
PMID 16678169, PMID 21173190, PMID 22409430, PMID 18238778, PMID 16460752, PMID 24549054, PMID 7772607, PMID 14702039, PMID 17974005